AGORA2 Escherichia coli KTE223: Transport, periplasmatic (part 5 of 6)
Organism: Escherichia coli KTE223
1137 reactions.

- Menaquinone 7 [cytosol] -> Menaquinone 7 [periplasm]. Menaquinone 7 secretion, periplasmatic, no gene assigned.
- Menaquinone 7 [extracellular space] <-> Menaquinone 7 [periplasm]. Menaquinone 7 diffusion extracellular to periplasm, no gene assigned.
- Morphine 3-Glucuronide [extracellular space] <-> Morphine 3-Glucuronide [periplasm]. Morphine 3-Glucuronide diffusion extracellular to periplasm, no gene assigned.
- H+ [periplasm] + Morphine 3-Glucuronide [periplasm] -> H+ [cytosol] + Morphine 3-Glucuronide [cytosol]. Glucuronate transport in via proton symport Morphine 3-Glucuronide, periplasmatic, no gene assigned.
- Morphine 6-Glucuronide [extracellular space] <-> Morphine 6-Glucuronide [periplasm]. Morphine 6-Glucuronide diffusion extracellular to periplasm, no gene assigned.
- H+ [periplasm] + Morphine 6-Glucuronide [periplasm] -> H+ [cytosol] + Morphine 6-Glucuronide [cytosol]. Glucuronate transport in via proton symport Morphine 6-Glucuronide, periplasmatic, no gene assigned.
- Morphine [cytosol] -> Morphine [periplasm]. beta-glucuronidase reaction product export Morphine, periplasmatic, no gene assigned.
- Morphine [extracellular space] <-> Morphine [periplasm]. Morphine diffusion extracellular to periplasm, no gene assigned.
- methanesulfonate [extracellular space] <-> methanesulfonate [periplasm]. methanesulfonate diffusion extracellular to periplasm, no gene assigned.
- ATP [cytosol] + H2O [cytosol] + methanesulfonate [periplasm] -> ADP [cytosol] + H+ [cytosol] + methanesulfonate [cytosol] + phosphate [cytosol]. methanesulfonate transport via ABC system (periplasm), periplasmatic, no gene assigned.
- 5-Methyltetrahydrofolate [cytosol] -> 5-Methyltetrahydrofolate [periplasm]. Transport of Thf, Extracellular , periplasmatic, no gene assigned.
- Metronidazole Beta-D-Glucuronide [extracellular space] <-> Metronidazole Beta-D-Glucuronide [periplasm]. Metronidazole Beta-D-Glucuronide diffusion extracellular to periplasm, no gene assigned.
- H+ [periplasm] + Metronidazole Beta-D-Glucuronide [periplasm] -> H+ [cytosol] + Metronidazole Beta-D-Glucuronide [cytosol]. Glucuronate transport in via proton symport Metronidazole Beta-D-Glucuronide, periplasmatic, no gene assigned.
- Metronidazole [cytosol] -> Metronidazole [periplasm]. beta-glucuronidase reaction product export Metronidazole, periplasmatic, no gene assigned.
- Metronidazole [extracellular space] <-> Metronidazole [periplasm]. Metronidazole diffusion extracellular to periplasm, no gene assigned.
- Sodium [extracellular space] <-> Sodium [periplasm]. Sodium diffusion extracellular to periplasm, no gene assigned.
- H+ [cytosol] + Nicotinate [cytosol] <-> H+ [periplasm] + Nicotinate [periplasm]. Nicotinic acid transport by proton symport reversible, periplasmatic, no gene assigned.
- Nicotinate [extracellular space] <-> Nicotinate [periplasm]. Nicotinate diffusion extracellular to periplasm, no gene assigned.
- H+ [periplasm] + Sodium [cytosol] <-> H+ [cytosol] + Sodium [periplasm]. Sodium Proton Antiporter (H:Na Is 1:1), periplasmatic, no gene assigned.
- H+ [cytosol] + Nicotinamide [cytosol] <-> H+ [periplasm] + Nicotinamide [periplasm]. Nicotinamide transport by proton symport reversible, periplasmatic, no gene assigned.
- Nicotinamide [extracellular space] <-> Nicotinamide [periplasm]. Nicotinamide diffusion extracellular to periplasm, no gene assigned.
- Ammonium [periplasm] <-> Ammonium [cytosol]. Transport of Ammonium ion, periplasmatic, no gene assigned.
- Ammonium [extracellular space] <-> Ammonium [periplasm]. Ammonium diffusion extracellular to periplasm, no gene assigned.
- NMN [extracellular space] <-> NMN [periplasm]. NMN diffusion extracellular to periplasm, no gene assigned.
- NMN [periplasm] -> NMN [cytosol]. NMN permease, periplasmatic, no gene assigned.
- Nitrite [extracellular space] <-> Nitrite [periplasm]. Nitrite diffusion extracellular to periplasm, no gene assigned.
- H+ [periplasm] + Nitrite [periplasm] -> H+ [cytosol] + Nitrite [cytosol]. nitrite transport in via proton symport, irreversible, periplasmatic, no gene assigned.
- Nitrite [cytosol] + Nitrate [periplasm] -> Nitrite [periplasm] + Nitrate [cytosol]. nitrate transport in via nitrite antiport, periplasmatic, no gene assigned.
- Nitrate [extracellular space] <-> Nitrate [periplasm]. Nitrate diffusion extracellular to periplasm, no gene assigned.
- ATP [cytosol] + H2O [cytosol] + Nitrate [periplasm] -> ADP [cytosol] + H+ [cytosol] + Nitrate [cytosol] + phosphate [cytosol]. nitrate transport via ABC system, periplasmatic (EC 3.6.3.26), no gene assigned.
- H+ [periplasm] + Nitrate [periplasm] -> H+ [cytosol] + Nitrate [cytosol]. nitrate transport in via proton symport, periplasmatic, no gene assigned.
- Nisoldipine (M5) Glucuronide [extracellular space] <-> Nisoldipine (M5) Glucuronide [periplasm]. Nisoldipine (M5) Glucuronide diffusion extracellular to periplasm, no gene assigned.
- H+ [periplasm] + Nisoldipine (M5) Glucuronide [periplasm] -> H+ [cytosol] + Nisoldipine (M5) Glucuronide [cytosol]. Glucuronate transport in via proton symport Nisoldipine (M5) Glucuronide, periplasmatic, no gene assigned.
- Nisoldipine (M5) [cytosol] -> Nisoldipine (M5) [periplasm]. beta-glucuronidase reaction product export Nisoldipine (M5), periplasmatic, no gene assigned.
- Nisoldipine (M5) [extracellular space] <-> Nisoldipine (M5) [periplasm]. Nisoldipine (M5) diffusion extracellular to periplasm, no gene assigned.
- Norverapamil Glucuronide [extracellular space] <-> Norverapamil Glucuronide [periplasm]. Norverapamil Glucuronide diffusion extracellular to periplasm, no gene assigned.
- H+ [periplasm] + Norverapamil Glucuronide [periplasm] -> H+ [cytosol] + Norverapamil Glucuronide [cytosol]. Glucuronate transport in via proton symport Norverapamil Glucuronide, periplasmatic, no gene assigned.
- Norverapamil [extracellular space] <-> Norverapamil [periplasm]. Norverapamil diffusion extracellular to periplasm, no gene assigned.
- N-Hydroxylated Phenacetin Glucuronide [extracellular space] <-> N-Hydroxylated Phenacetin Glucuronide [periplasm]. N-Hydroxylated Phenacetin Glucuronide diffusion extracellular to periplasm, no gene assigned.
- N-Hydroxylated Phenacetin Glucuronide [periplasm] + H+ [periplasm] -> N-Hydroxylated Phenacetin Glucuronide [cytosol] + H+ [cytosol]. Glucuronate transport in via proton symport N-Hydroxylated Phenacetin Glucuronide, periplasmatic, no gene assigned.
- N-Hydroxylated Phenacetin [cytosol] -> N-Hydroxylated Phenacetin [periplasm]. beta-glucuronidase reaction product export N-Hydroxylated Phenacetin, periplasmatic, no gene assigned.
- N-Hydroxylated Phenacetin [extracellular space] <-> N-Hydroxylated Phenacetin [periplasm]. N-Hydroxylated Phenacetin diffusion extracellular to periplasm, no gene assigned.
- O2 [periplasm] -> O2 [cytosol]. O2 transport in via diffusion, periplasmatic, no gene assigned.
- O2 [extracellular space] <-> O2 [periplasm]. O2 diffusion extracellular to periplasm, no gene assigned.
- octadecanoate (n-C18:0) [extracellular space] <-> octadecanoate (n-C18:0) [periplasm]. octadecanoate (n-C18:0) diffusion extracellular to periplasm, no gene assigned.
- H+ [periplasm] + octadecanoate (n-C18:0) [periplasm] -> H+ [cytosol] + octadecanoate (n-C18:0) [cytosol]. Octadecanoate transport via proton symport, periplasmatic, no gene assigned.
- O-Desmethylepigalantamine Glucuronide [extracellular space] <-> O-Desmethylepigalantamine Glucuronide [periplasm]. O-Desmethylepigalantamine Glucuronide diffusion extracellular to periplasm, no gene assigned.
- H+ [periplasm] + O-Desmethylepigalantamine Glucuronide [periplasm] -> H+ [cytosol] + O-Desmethylepigalantamine Glucuronide [cytosol]. Glucuronate transport in via proton symport O-Desmethylepigalantamine Glucuronide, periplasmatic, no gene assigned.
- O-Desmethylepigalantamine [cytosol] -> O-Desmethylepigalantamine [periplasm]. beta-glucuronidase reaction product export O-Desmethylepigalantamine, periplasmatic, no gene assigned.
- O-Desmethylepigalantamine [extracellular space] <-> O-Desmethylepigalantamine [periplasm]. O-Desmethylepigalantamine diffusion extracellular to periplasm, no gene assigned.
- O-Desmethylgalantamine Glucuronide [extracellular space] <-> O-Desmethylgalantamine Glucuronide [periplasm]. O-Desmethylgalantamine Glucuronide diffusion extracellular to periplasm, no gene assigned.
- H+ [periplasm] + O-Desmethylgalantamine Glucuronide [periplasm] -> H+ [cytosol] + O-Desmethylgalantamine Glucuronide [cytosol]. Glucuronate transport in via proton symport O-Desmethylgalantamine Glucuronide, periplasmatic, no gene assigned.
- O-Desmethylgalantamine [cytosol] -> O-Desmethylgalantamine [periplasm]. beta-glucuronidase reaction product export O-Desmethylgalantamine, periplasmatic, no gene assigned.
- O-Desmethylgalantamine [extracellular space] <-> O-Desmethylgalantamine [periplasm]. O-Desmethylgalantamine diffusion extracellular to periplasm, no gene assigned.
- Etravarine Monohydroxylated Glucuronide (M7) [extracellular space] <-> Etravarine Monohydroxylated Glucuronide (M7) [periplasm]. Etravarine Monohydroxylated Glucuronide (M7) diffusion extracellular to periplasm, no gene assigned.
- H+ [periplasm] + Etravarine Monohydroxylated Glucuronide (M7) [periplasm] -> H+ [cytosol] + Etravarine Monohydroxylated Glucuronide (M7) [cytosol]. Glucuronate transport in via proton symport Etravarine Monohydroxylated Glucuronide (M7), periplasmatic, no gene assigned.
- Etravarine Monohydroxylated (M1, M2, M3) [cytosol] -> Etravarine Monohydroxylated (M1, M2, M3) [periplasm]. beta-glucuronidase reaction product export Etravarine Monohydroxylated (M1  M2  M3), periplasmatic, no gene assigned.
- Etravarine Monohydroxylated (M1, M2, M3) [extracellular space] <-> Etravarine Monohydroxylated (M1, M2, M3) [periplasm]. Etravarine Monohydroxylated (M1, M2, M3) diffusion extracellular to periplasm, no gene assigned.
- Phenobarbital O-Glucuronide [extracellular space] <-> Phenobarbital O-Glucuronide [periplasm]. Phenobarbital O-Glucuronide diffusion extracellular to periplasm, no gene assigned.
- H+ [periplasm] + Phenobarbital O-Glucuronide [periplasm] -> H+ [cytosol] + Phenobarbital O-Glucuronide [cytosol]. Glucuronate transport in via proton symport Phenobarbital O-Glucuronide, periplasmatic, no gene assigned.
- P-Hydroxyphenobarbital [cytosol] -> P-Hydroxyphenobarbital [periplasm]. beta-glucuronidase reaction product export P-Hydroxyphenobarbital, periplasmatic, no gene assigned.
- P-Hydroxyphenobarbital [extracellular space] <-> P-Hydroxyphenobarbital [periplasm]. P-Hydroxyphenobarbital diffusion extracellular to periplasm, no gene assigned.
- oxalate(2-) [cytosol] -> oxalate(2-) [periplasm]. Oxalate secretion by diffusion, periplasmatic, no gene assigned.
- oxalate(2-) [extracellular space] <-> oxalate(2-) [periplasm]. oxalate(2-) diffusion extracellular to periplasm, no gene assigned.
- phenylacetate [extracellular space] <-> phenylacetate [periplasm]. phenylacetate diffusion extracellular to periplasm, no gene assigned.
- H+ [periplasm] + phenylacetate [periplasm] <-> H+ [cytosol] + phenylacetate [cytosol]. phenylacetate transport in via proton symporter, periplasmatic, no gene assigned.
- Lead [extracellular space] <-> Lead [periplasm]. Lead diffusion extracellular to periplasm, no gene assigned.
- ATP [cytosol] + H2O [cytosol] + Lead [cytosol] -> ADP [cytosol] + H+ [cytosol] + Lead [periplasm] + phosphate [cytosol]. Lead (Pb+2) ABC transporter, periplasmatic, no gene assigned.
- p-Cresol [extracellular space] <-> p-Cresol [periplasm]. p-Cresol diffusion extracellular to periplasm, no gene assigned.
- H+ [periplasm] + p-Cresol [periplasm] <-> H+ [cytosol] + p-Cresol [cytosol]. p-cresol transport via proton symport, periplasmatic, no gene assigned.
- Protoheme [extracellular space] <-> Protoheme [periplasm]. Protoheme diffusion extracellular to periplasm, no gene assigned.
- ATP [cytosol] + H2O [cytosol] + Protoheme [periplasm] -> ADP [cytosol] + H+ [cytosol] + Protoheme [cytosol] + phosphate [cytosol]. Heme transport via ABC system, periplasmatic, no gene assigned.
- L-phenylalanine [extracellular space] <-> L-phenylalanine [periplasm]. L-phenylalanine diffusion extracellular to periplasm, no gene assigned.
- H+ [periplasm] + L-phenylalanine [periplasm] -> H+ [cytosol] + L-phenylalanine [cytosol]. L-phenylalanine transport via proton symport, periplasmatic, no gene assigned.
- L-phenylalanine [periplasm] <-> L-phenylalanine [cytosol]. Transport of L-Phenylalanine  via Diffusion, periplasmatic, no gene assigned.
- 3-(3-Hydroxyphenyl)Propionate Glucuronide [extracellular space] <-> 3-(3-Hydroxyphenyl)Propionate Glucuronide [periplasm]. 3-(3-Hydroxyphenyl)Propionate Glucuronide diffusion extracellular to periplasm, no gene assigned.
- H+ [periplasm] + 3-(3-Hydroxyphenyl)Propionate Glucuronide [periplasm] -> H+ [cytosol] + 3-(3-Hydroxyphenyl)Propionate Glucuronide [cytosol]. Glucuronate transport in via proton symport 3-(3-Hydroxyphenyl)Propionate Glucuronide, periplasmatic, no gene assigned.
- p-hydroxyphenylpropionic acid [cytosol] -> p-hydroxyphenylpropionic acid [periplasm]. beta-glucuronidase reaction product export 3-(3-hydroxyphenyl)propionate, periplasmatic, no gene assigned.
- p-hydroxyphenylpropionic acid [extracellular space] <-> p-hydroxyphenylpropionic acid [periplasm]. p-hydroxyphenylpropionic acid diffusion extracellular to periplasm, no gene assigned.
- Phenacetin Glucuronide [extracellular space] <-> Phenacetin Glucuronide [periplasm]. Phenacetin Glucuronide diffusion extracellular to periplasm, no gene assigned.
- H+ [periplasm] + Phenacetin Glucuronide [periplasm] -> H+ [cytosol] + Phenacetin Glucuronide [cytosol]. Glucuronate transport in via proton symport Phenacetin Glucuronide, periplasmatic, no gene assigned.
- Pimelate [extracellular space] <-> Pimelate [periplasm]. Pimelate diffusion extracellular to periplasm, no gene assigned.
- Pimelate [periplasm] <-> Pimelate [cytosol]. pimelate transport via diffusion, reversible, periplasmatic, no gene assigned.
- ATP [cytosol] + H2O [cytosol] + phosphate [periplasm] -> ADP [cytosol] + H+ [cytosol] + 2 phosphate [cytosol]. phosphate transport via ABC system, periplasmatic, no gene assigned.
- H+ [periplasm] + phosphate [periplasm] -> H+ [cytosol] + phosphate [cytosol]. PIt6b irreversible, periplasmatic, no gene assigned.
- 3 Sodium [periplasm] + phosphate [periplasm] -> 3 Sodium [cytosol] + phosphate [cytosol]. PIt7ir, periplasmatic, no gene assigned.
- phosphate [extracellular space] <-> phosphate [periplasm]. hydrogenphosphate diffusion extracellular to periplasm, no gene assigned.
- (R)-Pantothenate [extracellular space] <-> (R)-Pantothenate [periplasm]. (R)-Pantothenate diffusion extracellular to periplasm, no gene assigned.
- Sodium [periplasm] + (R)-Pantothenate [periplasm] -> Sodium [cytosol] + (R)-Pantothenate [cytosol]. Pantothenate sodium symporter, periplasmatic, no gene assigned.
- H+ [cytosol] + Propionate [cytosol] <-> H+ [periplasm] + Propionate [periplasm]. Propionate transport via proton symport reversible, periplasmatic, no gene assigned.
- Propionate [extracellular space] <-> Propionate [periplasm]. propionate diffusion extracellular to periplasm, no gene assigned.
- Diphosphate [cytosol] -> Diphosphate [periplasm]. Diphosphate exporter, periplasmatic, no gene assigned.
- Diphosphate [extracellular space] <-> Diphosphate [periplasm]. Diphosphate diffusion extracellular to periplasm, no gene assigned.
- Phenylpropanoate [extracellular space] <-> Phenylpropanoate [periplasm]. Phenylpropanoate diffusion extracellular to periplasm, no gene assigned.
- H+ [periplasm] + Phenylpropanoate [periplasm] <-> H+ [cytosol] + Phenylpropanoate [cytosol]. 3-phenylpropionate transport via proton symport, reversible, periplasmatic, no gene assigned.
- Probenecid Acyl Beta-D-Glucuronide [extracellular space] <-> Probenecid Acyl Beta-D-Glucuronide [periplasm]. Probenecid Acyl Beta-D-Glucuronide diffusion extracellular to periplasm, no gene assigned.
- H+ [periplasm] + Probenecid Acyl Beta-D-Glucuronide [periplasm] -> H+ [cytosol] + Probenecid Acyl Beta-D-Glucuronide [cytosol]. Glucuronate transport in via proton symport Probenecid Acyl Beta-D-Glucuronide, periplasmatic, no gene assigned.
- Probenecid [cytosol] -> Probenecid [periplasm]. beta-glucuronidase reaction product export Probenecid, periplasmatic, no gene assigned.
- Probenecid [extracellular space] <-> Probenecid [periplasm]. Probenecid diffusion extracellular to periplasm, no gene assigned.
- Prontosil Glucuronide [extracellular space] <-> Prontosil Glucuronide [periplasm]. Prontosil Glucuronide diffusion extracellular to periplasm, no gene assigned.
- H+ [periplasm] + Prontosil Glucuronide [periplasm] -> H+ [cytosol] + Prontosil Glucuronide [cytosol]. Glucuronate transport in via proton symport Prontosil Glucuronide, periplasmatic, no gene assigned.
- Prontosil [cytosol] -> Prontosil [periplasm]. beta-glucuronidase reaction product export Prontosil, periplasmatic, no gene assigned.
- Prontosil [extracellular space] <-> Prontosil [periplasm]. Prontosil diffusion extracellular to periplasm, no gene assigned.
- Propranolol Glucuronide [extracellular space] <-> Propranolol Glucuronide [periplasm]. Propranolol Glucuronide diffusion extracellular to periplasm, no gene assigned.
- H+ [periplasm] + Propranolol Glucuronide [periplasm] -> H+ [cytosol] + Propranolol Glucuronide [cytosol]. Glucuronate transport in via proton symport Propranolol Glucuronide, periplasmatic, no gene assigned.
- Propranolol [cytosol] -> Propranolol [periplasm]. beta-glucuronidase reaction product export Propranolol, periplasmatic, no gene assigned.
- Propranolol [extracellular space] <-> Propranolol [periplasm]. Propranolol diffusion extracellular to periplasm, no gene assigned.
- L-proline [extracellular space] <-> L-proline [periplasm]. L-proline diffusion extracellular to periplasm, no gene assigned.
- L-proline [periplasm] <-> L-proline [cytosol]. Transport of Proline via Pat4, periplasmatic, no gene assigned.
- ATP [cytosol] + H2O [cytosol] + L-proline [periplasm] -> ADP [cytosol] + H+ [cytosol] + phosphate [cytosol] + L-proline [cytosol]. L-proline transport via ABC system, periplasmatic, no gene assigned.
- H+ [periplasm] + L-proline [periplasm] -> H+ [cytosol] + L-proline [cytosol]. L proline transport in via proton symport, periplasmatic, no gene assigned.
- Sodium [periplasm] + L-proline [periplasm] -> Sodium [cytosol] + L-proline [cytosol]. Na+/Proline-L Symporter, periplasmatic, no gene assigned.
- Paroxetine Mii Glucuronide [extracellular space] <-> Paroxetine Mii Glucuronide [periplasm]. Paroxetine Mii Glucuronide diffusion extracellular to periplasm, no gene assigned.
- H+ [periplasm] + Paroxetine Mii Glucuronide [periplasm] -> H+ [cytosol] + Paroxetine Mii Glucuronide [cytosol]. Glucuronate transport in via proton symport Paroxetine Mii Glucuronide, periplasmatic, no gene assigned.
- Paroxetine Mii [cytosol] -> Paroxetine Mii [periplasm]. beta-glucuronidase reaction product export Paroxetine Mii, periplasmatic, no gene assigned.
- Paroxetine Mii [extracellular space] <-> Paroxetine Mii [periplasm]. Paroxetine Mii diffusion extracellular to periplasm, no gene assigned.
- Paroxetine Mi Glucuronide [extracellular space] <-> Paroxetine Mi Glucuronide [periplasm]. Paroxetine Mi Glucuronide diffusion extracellular to periplasm, no gene assigned.
- H+ [periplasm] + Paroxetine Mi Glucuronide [periplasm] -> H+ [cytosol] + Paroxetine Mi Glucuronide [cytosol]. Glucuronate transport in via proton symport Paroxetine Mi Glucuronide, periplasmatic, no gene assigned.
- Paroxetine Mi [cytosol] -> Paroxetine Mi [periplasm]. beta-glucuronidase reaction product export Paroxetine Mi, periplasmatic, no gene assigned.
- Paroxetine Mi [extracellular space] <-> Paroxetine Mi [periplasm]. Paroxetine Mi diffusion extracellular to periplasm, no gene assigned.
- pitavastatin-glucuronide [extracellular space] <-> pitavastatin-glucuronide [periplasm]. pitavastatin-glucuronide diffusion extracellular to periplasm, no gene assigned.
- H+ [periplasm] + pitavastatin-glucuronide [periplasm] -> H+ [cytosol] + pitavastatin-glucuronide [cytosol]. Glucuronate transport in via proton symport pitavastatin-glucuronide, periplasmatic, no gene assigned.
- pitavastatin [cytosol] -> pitavastatin [periplasm]. beta-glucuronidase reaction product export pitavastatin, periplasmatic, no gene assigned.
- pitavastatin [extracellular space] <-> pitavastatin [periplasm]. pitavastatin diffusion extracellular to periplasm, no gene assigned.
- pravastatin glucuronide [extracellular space] <-> pravastatin glucuronide [periplasm]. pravastatin glucuronide diffusion extracellular to periplasm, no gene assigned.
- H+ [periplasm] + pravastatin glucuronide [periplasm] -> H+ [cytosol] + pravastatin glucuronide [cytosol]. Glucuronate transport in via proton symport pravastatin glucuronide, periplasmatic, no gene assigned.
- pravastatin [cytosol] -> pravastatin [periplasm]. beta-glucuronidase reaction product export pravastatin, periplasmatic, no gene assigned.
- pravastatin [extracellular space] <-> pravastatin [periplasm]. pravastatin diffusion extracellular to periplasm, no gene assigned.
- Pyridoxamine [extracellular space] <-> Pyridoxamine [periplasm]. Pyridoxamine diffusion extracellular to periplasm, no gene assigned.
- ATP [cytosol] + H2O [cytosol] + Pyridoxamine [periplasm] -> ADP [cytosol] + H+ [cytosol] + phosphate [cytosol] + Pyridoxamine [cytosol]. Pyridoxamine transport via ECF transporter, periplasmatic, no gene assigned.
- Pyridoxine [extracellular space] <-> Pyridoxine [periplasm]. Pyridoxine diffusion extracellular to periplasm, no gene assigned.
- ATP [cytosol] + H2O [cytosol] + Pyridoxine [periplasm] -> ADP [cytosol] + H+ [cytosol] + phosphate [cytosol] + Pyridoxine [cytosol]. Pyridoxine transport via ECF transporter, periplasmatic, no gene assigned.
- Pyridoxal [extracellular space] <-> Pyridoxal [periplasm]. Pyridoxal diffusion extracellular to periplasm, no gene assigned.
- ATP [cytosol] + H2O [cytosol] + Pyridoxal [periplasm] -> ADP [cytosol] + H+ [cytosol] + phosphate [cytosol] + Pyridoxal [cytosol]. Pyridoxal transport via ECF transporter, periplasmatic, no gene assigned.
- Lactam N-Glucuronide Of R406 [extracellular space] <-> Lactam N-Glucuronide Of R406 [periplasm]. Lactam N-Glucuronide Of R406 diffusion extracellular to periplasm, no gene assigned.
- H+ [periplasm] + Lactam N-Glucuronide Of R406 [periplasm] -> H+ [cytosol] + Lactam N-Glucuronide Of R406 [cytosol]. Glucuronate transport in via proton symport Lactam N-Glucuronide Of R406, periplasmatic, no gene assigned.
- R406 [cytosol] -> R406 [periplasm]. beta-glucuronidase reaction product export R406, periplasmatic, no gene assigned.
- R406 [extracellular space] <-> R406 [periplasm]. R406 diffusion extracellular to periplasm, no gene assigned.
- Glucuronide R529 [extracellular space] <-> Glucuronide R529 [periplasm]. Glucuronide R529 diffusion extracellular to periplasm, no gene assigned.
- H+ [periplasm] + Glucuronide R529 [periplasm] -> H+ [cytosol] + Glucuronide R529 [cytosol]. Glucuronate transport in via proton symport Glucuronide R529, periplasmatic, no gene assigned.
- R529 [cytosol] -> R529 [periplasm]. beta-glucuronidase reaction product export R529, periplasmatic, no gene assigned.
- R529 [extracellular space] <-> R529 [periplasm]. R529 diffusion extracellular to periplasm, no gene assigned.
- R788 (Fostamatinib) [extracellular space] <-> R788 (Fostamatinib) [periplasm]. R788 (Fostamatinib) diffusion extracellular to periplasm, no gene assigned.
- regorafenib-N-ß-glucuronide [extracellular space] <-> regorafenib-N-ß-glucuronide [periplasm]. regorafenib-N-?î?Ö-glucuronide diffusion extracellular to periplasm, no gene assigned.
- H+ [periplasm] + regorafenib-N-ß-glucuronide [periplasm] -> H+ [cytosol] + regorafenib-N-ß-glucuronide [cytosol]. Glucuronate transport in via proton symport regorafenib-glucuronide, periplasmatic, no gene assigned.
- Regorafenib [cytosol] -> Regorafenib [periplasm]. beta-glucuronidase reaction product export regorafenib, periplasmatic, no gene assigned.
- Regorafenib [extracellular space] <-> Regorafenib [periplasm]. Regorafenib diffusion extracellular to periplasm, no gene assigned.
- Repaglinide Acyl-Beta-D-Glucuronide [extracellular space] <-> Repaglinide Acyl-Beta-D-Glucuronide [periplasm]. Repaglinide Acyl-Beta-D-Glucuronide diffusion extracellular to periplasm, no gene assigned.
- H+ [periplasm] + Repaglinide Acyl-Beta-D-Glucuronide [periplasm] -> H+ [cytosol] + Repaglinide Acyl-Beta-D-Glucuronide [cytosol]. Glucuronate transport in via proton symport Repaglinide Acyl-Beta-D-Glucuronide, periplasmatic, no gene assigned.
- Repaglinide [cytosol] -> Repaglinide [periplasm]. beta-glucuronidase reaction product export Repaglinide, periplasmatic, no gene assigned.
- Repaglinide [extracellular space] <-> Repaglinide [periplasm]. Repaglinide diffusion extracellular to periplasm, no gene assigned.
- Riboflavin [extracellular space] <-> Riboflavin [periplasm]. Riboflavin diffusion extracellular to periplasm, no gene assigned.
- H+ [periplasm] + Riboflavin [periplasm] <-> H+ [cytosol] + Riboflavin [cytosol]. riboflavin transport in via proton symport reversible, periplasmatic, no gene assigned.
- D-ribose [extracellular space] <-> D-ribose [periplasm]. D-ribose diffusion extracellular to periplasm, no gene assigned.
- ATP [cytosol] + H2O [cytosol] + D-ribose [periplasm] -> ADP [cytosol] + H+ [cytosol] + phosphate [cytosol] + D-ribose [cytosol]. D-ribose transport via ABC system, periplasmatic (EC 3.6.3.17), no gene assigned.
- ATP [cytosol] + H2O [cytosol] + D-ribose [cytosol] -> ADP [cytosol] + H+ [cytosol] + phosphate [cytosol] + D-ribose [periplasm]. D-ribose transport out via ABC system, periplasmatic, no gene assigned.
- L-Rhamnose [extracellular space] <-> L-Rhamnose [periplasm]. L-Rhamnose diffusion extracellular to periplasm, no gene assigned.
- H+ [periplasm] + L-Rhamnose [periplasm] <-> H+ [cytosol] + L-Rhamnose [cytosol]. L-rhamnose transport via proton symport, periplasmatic, no gene assigned.
- SKF 104557 Carbamyl Glucuronide [extracellular space] <-> SKF 104557 Carbamyl Glucuronide [periplasm]. SKF 104557 Carbamyl Glucuronide diffusion extracellular to periplasm, no gene assigned.
- H+ [periplasm] + SKF 104557 Carbamyl Glucuronide [periplasm] -> H+ [cytosol] + SKF 104557 Carbamyl Glucuronide [cytosol]. Glucuronate transport in via proton symport SKF 104557 Carbamyl Glucuronide, periplasmatic, no gene assigned.
- SKF 104557 (N-Despropyl Ropinirole) [cytosol] -> SKF 104557 (N-Despropyl Ropinirole) [periplasm]. beta-glucuronidase reaction product export SKF 104557  (N-Despropyl Ropinirole), periplasmatic, no gene assigned.
- SKF 104557 (N-Despropyl Ropinirole) [extracellular space] <-> SKF 104557 (N-Despropyl Ropinirole) [periplasm]. SKF 104557  (N-Despropyl Ropinirole) diffusion extracellular to periplasm, no gene assigned.
- SKF 96990 Glucuronide [extracellular space] <-> SKF 96990 Glucuronide [periplasm]. SKF 96990 Glucuronide diffusion extracellular to periplasm, no gene assigned.
- H+ [periplasm] + SKF 96990 Glucuronide [periplasm] -> H+ [cytosol] + SKF 96990 Glucuronide [cytosol]. Glucuronate transport in via proton symport SKF 96990 Glucuronide, periplasmatic, no gene assigned.
- SKF 96990 [cytosol] -> SKF 96990 [periplasm]. beta-glucuronidase reaction product export SKF 96990, periplasmatic, no gene assigned.
- SKF 96990 [extracellular space] <-> SKF 96990 [periplasm]. SKF 96990 diffusion extracellular to periplasm, no gene assigned.
- SKF 89124 Glucuronide [extracellular space] <-> SKF 89124 Glucuronide [periplasm]. SKF 89124 Glucuronide diffusion extracellular to periplasm, no gene assigned.
- H+ [periplasm] + SKF 89124 Glucuronide [periplasm] -> H+ [cytosol] + SKF 89124 Glucuronide [cytosol]. Glucuronate transport in via proton symport SKF 89124 Glucuronide, periplasmatic, no gene assigned.
- Hydroxy Ropinirole [cytosol] -> Hydroxy Ropinirole [periplasm]. beta-glucuronidase reaction product export Hydroxy Ropinirole, periplasmatic, no gene assigned.
- Hydroxy Ropinirole [extracellular space] <-> Hydroxy Ropinirole [periplasm]. Hydroxy Ropinirole diffusion extracellular to periplasm, no gene assigned.
- rosuvastatin-glucuronide [extracellular space] <-> rosuvastatin-glucuronide [periplasm]. rosuvastatin-glucuronide diffusion extracellular to periplasm, no gene assigned.
- H+ [periplasm] + rosuvastatin-glucuronide [periplasm] -> H+ [cytosol] + rosuvastatin-glucuronide [cytosol]. Glucuronate transport in via proton symport rosuvastatin-glucuronide, periplasmatic, no gene assigned.
- rosuvastatin [cytosol] -> rosuvastatin [periplasm]. beta-glucuronidase reaction product export rosuvastatin, periplasmatic, no gene assigned.
- rosuvastatin [extracellular space] <-> rosuvastatin [periplasm]. rosuvastatin diffusion extracellular to periplasm, no gene assigned.
- R-6-Hydroxywarfarin Glucuronate [extracellular space] <-> R-6-Hydroxywarfarin Glucuronate [periplasm]. R-6-Hydroxywarfarin Glucuronate diffusion extracellular to periplasm, no gene assigned.
- R-6-Hydroxywarfarin Glucuronate [periplasm] + H+ [periplasm] -> R-6-Hydroxywarfarin Glucuronate [cytosol] + H+ [cytosol]. Glucuronate transport in via proton symport R-6-Hydroxywarfarin Glucuronate, periplasmatic, no gene assigned.
- R-6-Hydroxywarfarin [cytosol] -> R-6-Hydroxywarfarin [periplasm]. beta-glucuronidase reaction product export R-6-Hydroxywarfarin, periplasmatic, no gene assigned.
- R-6-Hydroxywarfarin [extracellular space] <-> R-6-Hydroxywarfarin [periplasm]. R-6-Hydroxywarfarin diffusion extracellular to periplasm, no gene assigned.
- R-7-Hydroxy Warfarin Glucuronate [extracellular space] <-> R-7-Hydroxy Warfarin Glucuronate [periplasm]. R-7-Hydroxy Warfarin Glucuronate diffusion extracellular to periplasm, no gene assigned.
- R-7-Hydroxy Warfarin Glucuronate [periplasm] + H+ [periplasm] -> R-7-Hydroxy Warfarin Glucuronate [cytosol] + H+ [cytosol]. Glucuronate transport in via proton symport R-7-Hydroxy Warfarin Glucuronate, periplasmatic, no gene assigned.
- R-7-Hydroxywarfarin [cytosol] -> R-7-Hydroxywarfarin [periplasm]. beta-glucuronidase reaction product export R-7-Hydroxywarfarin, periplasmatic, no gene assigned.
- R-7-Hydroxywarfarin [extracellular space] <-> R-7-Hydroxywarfarin [periplasm]. R-7-Hydroxywarfarin diffusion extracellular to periplasm, no gene assigned.
- R-8-Hydroxywarfarin Glucuronate [extracellular space] <-> R-8-Hydroxywarfarin Glucuronate [periplasm]. R-8-Hydroxywarfarin Glucuronate diffusion extracellular to periplasm, no gene assigned.
- R-8-Hydroxywarfarin Glucuronate [periplasm] + H+ [periplasm] -> R-8-Hydroxywarfarin Glucuronate [cytosol] + H+ [cytosol]. Glucuronate transport in via proton symport R-8-Hydroxywarfarin Glucuronate, periplasmatic, no gene assigned.
- R-8-Hydroxywarfarin [cytosol] -> R-8-Hydroxywarfarin [periplasm]. beta-glucuronidase reaction product export R-8-Hydroxywarfarin, periplasmatic, no gene assigned.
- R-8-Hydroxywarfarin [extracellular space] <-> R-8-Hydroxywarfarin [periplasm]. R-8-Hydroxywarfarin diffusion extracellular to periplasm, no gene assigned.
- Salicin [extracellular space] <-> Salicin [periplasm]. Salicin diffusion extracellular to periplasm, no gene assigned.
- Phosphoenolpyruvate [cytosol] + Salicin [periplasm] -> Pyruvate [cytosol] + Salicin 6-phosphate [cytosol]. salicin transport via PEP:Pyr PTS, periplasmatic, no gene assigned.
- D-glucitol [extracellular space] <-> D-glucitol [periplasm]. D-glucitol diffusion extracellular to periplasm, no gene assigned.
- Phosphoenolpyruvate [cytosol] + D-glucitol [periplasm] -> Pyruvate [cytosol] + D-Sorbitol 6-phosphate [cytosol]. D sorbitol transport via PEPPyr PTS, periplasmatic, no gene assigned.
- Sb-611855 (Intermediate Of M3) [cytosol] -> Sb-611855 (Intermediate Of M3) [periplasm]. beta-glucuronidase reaction product export Sb-611855 (Intermediate Of M3), periplasmatic, no gene assigned.
- Sb-611855 (Intermediate Of M3) [extracellular space] <-> Sb-611855 (Intermediate Of M3) [periplasm]. Sb-611855 (Intermediate Of M3) diffusion extracellular to periplasm, no gene assigned.
- Sb_Y (Intermediate Of M4) [cytosol] -> Sb_Y (Intermediate Of M4) [periplasm]. beta-glucuronidase reaction product export Sb_Y (Intermediate Of M4), periplasmatic, no gene assigned.
- Sb_Y (Intermediate Of M4) [extracellular space] <-> Sb_Y (Intermediate Of M4) [periplasm]. Sb_Y (Intermediate Of M4) diffusion extracellular to periplasm, no gene assigned.
- SCH 488128 [extracellular space] <-> SCH 488128 [periplasm]. SCH 488128 diffusion extracellular to periplasm, no gene assigned.
- H+ [periplasm] + SCH 488128 [periplasm] -> H+ [cytosol] + SCH 488128 [cytosol]. Glucuronate transport in via proton symport SCH 488128, periplasmatic, no gene assigned.
- SCH 57871 Glucuronide [extracellular space] <-> SCH 57871 Glucuronide [periplasm]. SCH 57871 Glucuronide diffusion extracellular to periplasm, no gene assigned.
- H+ [periplasm] + SCH 57871 Glucuronide [periplasm] -> H+ [cytosol] + SCH 57871 Glucuronide [cytosol]. Glucuronate transport in via proton symport SCH 57871 Glucuronide, periplasmatic, no gene assigned.
- SCH 57871 [cytosol] -> SCH 57871 [periplasm]. beta-glucuronidase reaction product export SCH 57871, periplasmatic, no gene assigned.
- SCH 57871 [extracellular space] <-> SCH 57871 [periplasm]. SCH 57871 diffusion extracellular to periplasm, no gene assigned.